One subsystem of lane122s000599_bin.1.p (franciscozorrilla/soil_auxo), a genome-scale metabolic model of an organism or community that the file does not name: 7 reactions and 8 genes.
The model file names no subsystems; reactions are grouped by the subsystem or pathway that their identifiers have in BiGG, VMH, KEGG or MetaCyc, so a group may be only a fragment of its pathway.

1. L-alanine transaminase, EC 2.6.1.2
   2-Oxoglutarate + L-Alanine ⇌ L-Glutamate + Pyruvate  (cytosol)
   Genes: NODE_140_length_3194_cov_2_680462_2

2. Aspartate transaminase, EC 2.6.1.1
   2-Oxoglutarate + L-Aspartate ⇌ L-Glutamate + Oxaloacetate  (cytosol)
   Genes: NODE_4_length_21604_cov_2_427370_27 or NODE_67_length_6925_cov_2_256717_4

3. E L-alanine-alpha-keto acid aminotransferase, EC 2.6.1.12
   L-Alanine + Oxaloacetate ⇌ L-Aspartate + Pyruvate  (cytosol)
   Genes: NODE_4_length_21604_cov_2_427370_27

4. Asparagine synthase (glutamine-hydrolysing), EC 6.3.5.4
   L-Aspartate + ATP + L-Glutamine + H2O → AMP + L-Asparagine + L-Glutamate + H+ + Diphosphate  (cytosol)
   Genes: NODE_128_length_3518_cov_2_082244_1 or NODE_22_length_13889_cov_2_318636_15 or NODE_35_length_10913_cov_2_298542_7

5. L-asparaginase, EC 3.5.1.1, 3.5.1.38, 3.5.5.4
   L-Asparagine + H2O → L-Aspartate + Ammonium  (cytosol)
   Genes: NODE_62_length_7348_cov_2_391418_2

6. L-aspartase, EC 4.3.1.1
   L-Aspartate → Fumarate + Ammonium  (cytosol)
   Genes: NODE_13_length_16156_cov_2_649916_14

7. Alanine racemase, EC 5.1.1.1
   L-Alanine ⇌ D-Alanine  (cytosol)

Subsystem: Alanine and Aspartate Metabolism